Cardiolipin Biosynthesis CL(18:0/16:1(9Z)/18:1(9Z)/18:1(11Z)) (SMP0078189, PW079205)

Organism: Bos taurus
Category: Metabolite Pathway / Metabolic
Propagated by homology from SMP0027991

Summary
Cardiolipin (CL) is an important component of the inner mitochondrial membrane where it constitutes about 20% of the total lipid composition. It is essential for the optimal function of numerous enzymes that are involved in mitochondrial energy metabolism. (Wikipedia) Cardiolipin biosynthesis occurs mainly in the mitochondria, but there also exists an alternative synthesis route for CDP-diacylglycerol that takes place in the endoplasmic reticulum. This second route may supplement this pathway. All membrane-localized enzymes are coloured dark green in the image. First, dihydroxyacetone phosphate (or glycerone phosphate) from glycolysis is used by the cytosolic enzyme glycerol-3-phosphate dehydrogenase [NAD(+)] to synthesize sn-glycerol 3-phosphate. Second, the mitochondrial outer membrane enzyme glycerol-3-phosphate acyltransferase esterifies an acyl-group to the sn-1 position of sn-glycerol 3-phosphate to form 1-acyl-sn-glycerol 3-phosphate (lysophosphatidic acid or LPA). Third, the enzyme 1-acyl-sn-glycerol-3-phosphate acyltransferase converts LPA into phosphatidic acid (PA or 1,2-diacyl-sn-glycerol 3-phosphate) by esterifying an acyl-group to the sn-2 position of the glycerol backbone. PA is then transferred to the inner mitochondrial membrane to continue cardiolipin synthesis. Fourth, magnesium-dependent phosphatidate cytidylyltransferase catalyzes the conversion of PA into CDP-diacylglycerol. Fifth, CDP-diacylglycerol--glycerol-3-phosphate 3-phosphatidyltransferase synthesizes phosphatidylglycerophosphate (PGP). Sixth, phosphatidylglycerophosphatase and protein-tyrosine phosphatase dephosphorylates PGP to form phosphatidylglycerol (PG). Last, cardiolipin synthase catalyzes the synthesis of cardiolipin by transferring a phosphatidyl group from a second CDP-diacylglycerol to PG. It requires a divalent metal cation cofactor.

Reactions
1. NADH + Dihydroxyacetone phosphate + Hydrogen Ion => NAD + Glycerol 3-phosphate; catalyst: Glycerol-3-phosphate dehydrogenase [NAD(+)], cytoplasmic (GPD1)
2. Stearoyl-CoA + Glycerol 3-phosphate => Coenzyme A + LPA(18:0/0:0); catalyst: Dihydroxyacetone phosphate acyltransferase (GNPAT)
3. LPA(18:0/0:0) + Palmitoleyl-CoA => Coenzyme A + PA(18:0/16:1(9Z)); catalyst: 1-acyl-sn-glycerol-3-phosphate acyltransferase delta (AGPAT4)
4. Transport: PA(18:0/16:1(9Z)) [Mitochondrial Outer Membrane] => PA(18:0/16:1(9Z)) [Mitochondrial Inner Membrane]
5. Cytidine triphosphate + PA(18:0/16:1(9Z)) => Pyrophosphate + CDP-DG(18:0/16:1(9Z)); catalyst: Phosphatidate cytidylyltransferase 2 (CDS2); EC 2.7.7.41
6. CDP-DG(18:0/16:1(9Z)) + Glycerol 3-phosphate => Cytidine monophosphate + PGP(18:0/16:1(9Z)); catalyst: CDP-diacylglycerol--glycerol-3-phosphate 3-phosphatidyltransferase, mitochondrial (PGS1); EC 2.7.8.5
7. Water + PGP(18:0/16:1(9Z)) => PG(18:0/16:1(9Z)) + Phosphate; catalyst: Protein tyrosine phosphatase, mitochondrial 1 (PTPMT1)
8. CDP-DG(18:1(9Z)/18:1(11Z)) + PG(18:0/16:1(9Z)) => Cytidine monophosphate + CL(18:0/16:1(9Z)/18:1(9Z)/18:1(11Z)); catalyst: CRLS1 protein (CRLS1)

Linked pathways
Glycolysis via Dihydroxyacetone phosphate

Proteins
Glycerol-3-phosphate dehydrogenase [NAD(+)], cytoplasmic (GPD1, Q5EA88); Phosphatidate cytidylyltransferase 2 (CDS2, A0JNC1); Dihydroxyacetone phosphate acyltransferase (GNPAT, A4IF87); CDP-diacylglycerol--glycerol-3-phosphate 3-phosphatidyltransferase, mitochondrial (PGS1, Q2KJ28); CRLS1 protein (CRLS1, A5PJS7); Protein tyrosine phosphatase, mitochondrial 1 (PTPMT1, Q2NKZ7); 1-acyl-sn-glycerol-3-phosphate acyltransferase delta (AGPAT4, Q5E9R2)

Metabolites
CDP-DG(18:0/16:1(9Z)); CDP-DG(18:1(9Z)/18:1(11Z)); CL(18:0/16:1(9Z)/18:1(9Z)/18:1(11Z)); Coenzyme A; Cytidine monophosphate; Cytidine triphosphate; Dihydroxyacetone phosphate; Glycerol 3-phosphate; Hydrogen Ion; LPA(18:0/0:0); NAD; NADH; PA(18:0/16:1(9Z)); PG(18:0/16:1(9Z)); PGP(18:0/16:1(9Z)); Palmitoleyl-CoA; Phosphate; Pyrophosphate; Stearoyl-CoA; Water

References
PMID 22409430, PMID 16305752, PMID 19393038